One subsystem of rm_C_griseus (natJimenez/eukaryo_methods), a genome-scale metabolic model of an organism or community that the file does not name: 29 reactions and 77 genes.
The model file names no subsystems; reactions are grouped by the subsystem or pathway that their identifiers have in BiGG, VMH, KEGG or MetaCyc, so a group may be only a fragment of its pathway.

- ATP + D-myo-inositol (1,4,5,6)-tetrakisphosphate → ADP + D-myo-inositol 1,3,4,5,6-pentakisphosphate + H+ in the system. myo-inositol-1,4,5,6-tetrakrisphosphate 3-kinase;myo-inositol (1,4,5,6)-tetrakisphosphate 3-phosphatase;myo-inositol-1,4,5,6-tetratrisphosphate 3-kinase;inositol-1,4,5,6-tetrakisphosphate 3-kinase (EC 2.7.1.151), encoded by EGV92249.1. Rhea 11857; KEGG R05801.
- ATP + D-myo-inositol 1,3,4,5,6-pentakisphosphate → ADP + phytate + H+ in the system. inositol-1,3,4,5,6-pentakisphosphate 2-kinase;D-myo-inositol (1,3,4,5,6)-pentakisphosphate 2-kinase;Ins(1,3,4,5,6)P5 2-kinase (EC 2.7.1.158), encoded by EGV99805.1. Rhea 20314; KEGG R05202.
- 1-PHOSPHATIDYL-1D-MYO-INOSITOL-5-PHOSPHA + ATP → ADP + PHOSPHATIDYL-MYO-INOSITOL-45-BISPHOSPHA + H+ in the system. phosphatidylinositol-5-phosphate 4-kinase (EC 2.7.1.149), encoded by EGW02281.1 or EGW05133.1 or EGW05279.1. Rhea 12281; KEGG R05803.
- PHOSPHATIDYL-MYO-INOSITOL-45-BISPHOSPHA + H2O → DIACYLGLYCEROL + D-myo-inositol (1,4,5)-trisphosphate + H+ in the system. 1-phosphatidylinositol-4,5-bisphosphate phosphodiesterase;phosphatidylinositol 4,5-bisphosphate lipase C;phospholipase C (EC 3.1.4.11), encoded by EGV93082.1 or EGV93097.1 or EGV93563.1 or EGV94140.1 or EGV94483.1 or EGV98682.1 or EGW00778.1 or EGW02852.1 or EGW08203.1 or EGW12315.1 or EGW14851.1. Rhea 33180; KEGG R03435.
- D-myo-inositol (1,4,5)-trisphosphate + H2O → D-myo-inositol (1,4)-bisphosphate + phosphate in the system. Ins(1,4,5)P3 5-phosphatase;inositol-1,4,5-trisphosphate 5-phosphatase;inositol 1,4,5-trisphosphate 5-phosphatase;D-myo-inositol (1,4,5)-trisphosphate 5-phosphatase;inositol-(1,4,5)-trisphosphate 5-phosphatase (EC 3.1.3.56), encoded by EGV91822.1 or EGV96728.1 or EGW00534.1 or EGW01470.1 or EGW03605.1 or EGW07117.1 or EGW07752.1. Rhea 19798; KEGG R03394.
- D-myo-inositol (1,4)-bisphosphate + H2O → 1D-myo-inositol 4-monophosphate + phosphate in the system. inositol 1,4-bisphosphate 1-phosphatase (EC 3.1.3.57), encoded by EGW13919.1. Rhea 15554; KEGG R03393.
- 1D-myo-inositol 4-monophosphate + H2O → myo-inositol + phosphate in the system. inositol-4-phosphate monophosphatase;myo-inositol-4-phosphate monophosphatase (EC 3.1.3.25), encoded by EGV92069.1 or EGV92540.1 or EGV95817.1 or EGW00716.1. Rhea 30738; KEGG R01186.
- CDPDIACYLGLYCEROL + myo-inositol → CMP + L-1-phosphatidyl-inositols + H+ in the system. CDP-diacylglycerol:myo-inositol phosphatidyltransferase;phosphatidylinositol synthase (EC 2.7.8.11), encoded by EGW09879.1. Rhea 11581; KEGG R01802.
- ATP + L-1-phosphatidyl-inositols → ADP + CPD-177 + H+ in the system. phosphatidylinositol 3-kinase (EC 2.7.1.137), encoded by EGW01396.1 or EGW05662.1 or EGW05663.1. Rhea 12710; KEGG R03362.
- ATP + CPD-177 → 1-PHOSPHATIDYL-1D-MYO-INOSITOL-35-BISPH + ADP + H+ in the system. phosphatidylinositol-3-phosphate 5-kinase;phoshatidylinositol-3-phosphate 5-kinase (EC 2.7.1.150), encoded by EGW13533.1 or EGW13534.1 or EGW13535.1. Rhea 13610; KEGG R05802.
- CPD-177 + H2O → L-1-phosphatidyl-inositols + phosphate in the system. phosphatidylinositol-3-phosphate 3-phosphatase;phosphatidylinositol 3-phosphate 3-phosphatase;1-phosphatidyl-1D-myo-inositol 3-phosphate phosphatase (EC 3.1.3.64), encoded by EGV96620.1 or EGW00889.1 or EGW00932.1 or EGW04890.1 or EGW06184.1 or EGW06630.1 or EGW07984.1 or EGW08360.1 or EGW09894.1 or EGW10586.1 or EGW12304.1 or EGW12792.1. Rhea 12317; KEGG R03363.
- ATP + L-1-phosphatidyl-inositols → ADP + CPD-1108 + H+ in the system. phosphatidylinositol 4-kinase;phosphatidylinositol 4 kinase (EC 2.7.1.67), encoded by EGV94837.1 or EGV99292.1 or EGW09589.1 or EGW12600.1. Rhea 19878; KEGG R03361.
- ATP + CPD-1108 → 1-PHOSPHATIDYL-1D-MYO-INOSITOL-34-BISPH + ADP + H+ in the system. phosphatidylinositol-4,5-bisphosphate 3-kinase;phosphatidylinositol-4-phosphate 3-kinase (EC 2.7.1.154), encoded by EGV92624.1 or EGW02234.1 or EGW12316.1. Rhea 18374; KEGG R05795.
- 1-PHOSPHATIDYL-1D-MYO-INOSITOL-34-BISPH + H2O → CPD-177 + phosphate in the system. phosphatidylinositol-3,4-bisphosphate 4-phosphatase (EC 3.1.3.66), encoded by EGV92327.1 or EGV97660.1 or EGW06443.1. Rhea 17194; KEGG R07299.
- ATP + CPD-1108 → ADP + PHOSPHATIDYL-MYO-INOSITOL-45-BISPHOSPHA + H+ in the system. phosphatidylinositol 4 phosphate 5 kinase;phosphatidylinositol-4-phosphate 5-kinase (EC 2.7.1.68), encoded by EGV94833.1 or EGW03126.1. Rhea 14426; KEGG R03469.
- PHOSPHATIDYL-MYO-INOSITOL-45-BISPHOSPHA + H2O → CPD-1108 + phosphate in the system. phosphatidylinositol-4,5-bisphosphate 5-phosphatase;phosphatidylinositol 4,5-bisphosphate 5-phosphatase;PI(4,5)P2phosphoinositide 5-phosphatase (EC 3.1.3.36), encoded by EGV91822.1 or EGV96728.1 or EGV98235.1 or EGW00534.1 or EGW01470.1 or EGW03605.1 or EGW07117.1 or EGW12776.1. Rhea 22765; KEGG R04404.
- ATP + PHOSPHATIDYL-MYO-INOSITOL-45-BISPHOSPHA → ADP + PHOSPHATIDYLINOSITOL-345-TRIPHOSPHATE + H+ in the system. phosphatidylinositol-4,5-bisphosphate 3-kinase (EC 2.7.1.153), encoded by EGV93855.1 or EGV94582.1 or EGV96599.1 or EGV97453.1 or EGV98740.1 or EGV98741.1 or EGW03078.1 or EGW04271.1 or EGW10761.1. Rhea 21293; KEGG R04545.
- PHOSPHATIDYLINOSITOL-345-TRIPHOSPHATE + H2O → 1-PHOSPHATIDYL-1D-MYO-INOSITOL-34-BISPH + phosphate in the system. PI(3,4,5)P3 5-phosphatase;phosphatidylinositol-3,4,5-trisphosphate 5-phosphatase;phosphatidylinositol 3,4,5-trisphosphate 5-phosphatase (EC 3.1.3.86), encoded by EGV91822.1 or EGV96728.1 or EGV98235.1 or EGW00534.1 or EGW01470.1 or EGW03605.1 or EGW12776.1 or EGW13220.1 or EGW14089.1. PMID 8643691, 8654924. Rhea 25531; KEGG R09827.
- PHOSPHATIDYLINOSITOL-345-TRIPHOSPHATE + H2O → PHOSPHATIDYL-MYO-INOSITOL-45-BISPHOSPHA + phosphate in the system. phosphatidylinositol-3,4,5-trisphosphate 3-phosphatase (EC 3.1.3.67), encoded by EGW04890.1 or EGW07984.1 or EGW09894.1. Rhea 25018; KEGG R04513.
- ATP + D-myo-inositol (1,4,5)-trisphosphate → ADP + D-myo-inositol (1,3,4,5)-tetrakisphosphate + H+ in the system. inositol-1,4,5-trisphosphate 3-kinase;1-D-myo-inositol-1,4,5-trisphosphate 3-kinase;inositol 1,4,5-trisphosphate 3-kinase;1-D-myo-inositol-trisphosphate 3-kinase (EC 2.7.1.127), encoded by EGV92249.1 or EGV97261.1 or EGW06414.1 or EGW11184.1. Rhea 11021; KEGG R03433.
- D-myo-inositol (1,3,4,5)-tetrakisphosphate + H2O → D-myo-inositol (1,4,5)-trisphosphate + phosphate in the system. inositol-1,3,4,5-tetrakisphosphate 3-phosphatase (EC 3.1.3.62), encoded by EGW01190.1 or EGW04890.1 or EGW07984.1 or EGW09894.1. KEGG R03434.
- D-myo-inositol (1,3,4,5)-tetrakisphosphate + H2O → D-myo-inositol (1,3,4)-trisphosphate + phosphate in the system. D-myo-inositol (1,3,4,5)-tetrakisphosphate 5-phosphatase;inositol-1,3,4,5tetrakisphosphate 5-phosphatase;inositol-1,3,4,5-tetrakisphosphate 5-phosphatase (EC 3.1.3.56), encoded by EGV91822.1 or EGV96728.1 or EGW00534.1 or EGW01470.1 or EGW03605.1 or EGW07117.1 or EGW07752.1 or EGW13220.1 or EGW14089.1. Rhea 11393; KEGG R03430.
- D-myo-inositol (1,3,4)-trisphosphate + H2O → D-myo-inositol (3,4)-bisphosphate + phosphate in the system. inositol 1,3,4-trisphosphate 1-phosphatase (EC 3.1.3.57), encoded by EGW13919.1. KEGG R03427.
- D-myo-inositol (3,4)-bisphosphate + H2O → 1D-myo-inositol 3-monophosphate + phosphate in the system. inositol-3,4-bisphosphate 4-phosphatase (EC 3.1.3.66), encoded by EGV92327.1 or EGV97660.1 or EGW06443.1. PMID 7608176. KEGG R04372.
- ATP + D-myo-inositol (1,3,4)-trisphosphate → ADP + D-myo-inositol (1,3,4,6)-tetrakisphosphate + H+ in the system. inositol 1,3,4-triphosphate 6 kinase;Ins(1,3,4)P3 6-kinase (EC 2.7.1.159), encoded by EGW13393.1. Rhea 20941; KEGG R03429.
- ATP + D-myo-inositol (1,3,4,6)-tetrakisphosphate → ADP + D-myo-inositol 1,3,4,5,6-pentakisphosphate + H+ in the system. inositol 1,3,4,6-tetrakisphosphate 5-kinase;inositol-1,3,4,6-tetrakis phosphate 5-kinase;myo-inositol-1,3,4,6-tetrakisphosphate 5-kinase;myo-inositol-1,3,4,-tetrakisphosphate 5-kinase (EC 2.7.1.140), encoded by EGV92249.1. Rhea 12718; KEGG R03478.
- ATP + D-myo-inositol (1,3,4)-trisphosphate → ADP + D-myo-inositol (1,3,4,5)-tetrakisphosphate + H+ in the system. Ins(1,3,4)P3 5-kinase;inositol 1,3,4-triphosphate 5 kinase;myo-inositol polyphosphate kinase (EC 2.7.1.159), encoded by EGW13393.1. Rhea 13254; KEGG R03428.
- 1D-myo-inositol 1-monophosphate + H2O → myo-inositol + phosphate in the system. inositol-1(or 4)-monophosphatase;myo-inositol-1-phosphate monophosphatase;myo-inositol 1-phosphate monophosphatase;inositol-phosphate phosphatase (EC 3.1.3.25), encoded by EGV92069.1 or EGV92540.1 or EGV95817.1 or EGW00716.1. Rhea 27671; KEGG R01185.
- ATP + D-myo-inositol (3,4,5,6)-tetrakisphosphate → ADP + D-myo-inositol 1,3,4,5,6-pentakisphosphate + H+ in the system. inositol-tetrakisphosphate 1-kinase;myo-inositol polyphosphate kinase (EC 2.7.1.134), encoded by EGW13393.1. Rhea 12453; KEGG R03479.

Genes: EGW13533.1, EGW13534.1, EGW13535.1, EGW01396.1, EGW05662.1, EGW05663.1, EGV92327.1, EGV97660.1, EGW06443.1, EGW13919.1, EGV93082.1, EGV93097.1, EGV93563.1, EGV94140.1, EGV94483.1, EGV98682.1, EGW00778.1, EGW02852.1, EGW08203.1, EGW12315.1, EGW14851.1, EGV91822.1, EGV96728.1, EGV98235.1, EGW00534.1, EGW01470.1, EGW03605.1, EGW07117.1, EGW12776.1, EGW07752.1, EGV92249.1, EGW02281.1, EGW05133.1, EGW05279.1, EGW13393.1, EGV92069.1, EGV92540.1, EGV95817.1, EGW00716.1, EGW01190.1, EGW04890.1, EGW07984.1, EGW09894.1, EGV92624.1, EGW02234.1, EGW12316.1, EGV96620.1, EGW00889.1, EGW00932.1, EGW06184.1, EGW06630.1, EGW08360.1, EGW10586.1, EGW12304.1, EGW12792.1, EGW13220.1, EGW14089.1, EGV94837.1, EGV99292.1, EGW09589.1, EGW12600.1, EGV97261.1, EGW06414.1, EGW11184.1, EGW09879.1, EGV99805.1, EGV93855.1, EGV94582.1, EGV96599.1, EGV97453.1, EGV98740.1, EGV98741.1, EGW03078.1, EGW04271.1, EGW10761.1, EGV94833.1, EGW03126.1

Subsystem: Inositol phosphate metabolism